Organism: Saccharomyces cerevisiae S288C
Source: YMDB

Reactions of these enzymes among the pathway's metabolites:
1. PA(10:0/15:1(11Z)) + Hydrogen Ion + Cytidine triphosphate => Pyrophosphate + CDP-DG(10:0/15:1(11Z)); enzyme: Phosphatidate cytidylyltransferase (CDS1), Phosphatidate cytidylyltransferase, mitochondrial (TAM41)
2. CDP-DG(10:0/15:1(11Z)) + Glycerol 3-phosphate => PGP(16:0/16:0) + Hydrogen Ion + Cytidine monophosphate; enzyme: CDP-diacylglycerol--glycerol-3-phosphate 3-phosphatidyltransferase (PGS1)
3. PGP(16:0/16:0) + water => phosphate + PG(16:0/16:0); enzyme: Phosphatidylglycerophosphatase GEP4, mitochondrial (GEP4)
4. PG(16:0/16:0) + CDP-DG(20:1(11Z)/25:1(9Z)) => Cytidine monophosphate + Hydrogen Ion + CL(10:0/15:1(11Z)/20:1(11Z)/25:1(9Z)); enzyme: Cardiolipin synthase (CRD1)
5. CL(10:0/15:1(11Z)/20:1(11Z)/25:1(9Z)) => 1-MLCL(0:0/16:0/16:0/16:0); enzyme: Cld1p (N1P9W4)
6. 2-MLCL(16:0/16:0/16:0/0:0) => CL(10:0/15:1(11Z)/20:1(11Z)/25:1(9Z)); enzyme: Taz1p (N1NWI7)

Proteins:
Probable 1-acyl-sn-glycerol-3-phosphate acyltransferase (SLC1, YDL052C, P33333); Glycerol-3-phosphate O-acyltransferase 1 (GPT1, YBL011W, P32784); Glycerol-3-phosphate O-acyltransferase 2 (GPT2, YKR067W, P36148); Lysophospholipid acyltransferase (ALE1, YOR175C, Q08548); CDP-diacylglycerol--glycerol-3-phosphate 3-phosphatidyltransferase (PGS1, YCL004W, P25578); Phosphatidate cytidylyltransferase (CDS1, YBR029C, P38221); Cardiolipin synthase (CRD1, YDL142C, Q07560); Lipase 5 (TGL5, YOR081C, Q12043); Lipase 4 (TGL4, YKR089C, P36165); Phosphatidylglycerophosphatase GEP4, mitochondrial (GEP4, YHR100C, P38812); Taz1p (N1NWI7); Cld1p (N1P9W4); Mitochondrial distribution and morphology protein 35 (MDM35, YKL053C-A, O60200); Mitochondrial distribution and morphology protein 10 (MDM10, YAL010C, P18409); Maintenance of mitochondrial morphology protein 1 (MMM1, YLL006W, P41800); Mitochondrial distribution and morphology protein 34 (MDM34, YGL219C, P53083); Phosphatidate cytidylyltransferase, mitochondrial (TAM41, YGR046W, P53230); Protein UPS1, mitochondrial (UPS1, YLR193C, Q05776); Lysophosphatidic acid:oleoyl-CoA acyltransferase 1 (LOA1, YPR139C, Q06508); Mitochondrial distribution and morphology protein 12 (MDM12, YOL009C, Q92328)

Metabolites:
Coenzyme A; Glycerol 3-phosphate; Pyrophosphate; LPA(16:0/0:0); Cytidine triphosphate; Palmityl-CoA; Dihydroxyacetone phosphate; Cytidine monophosphate; NADPH; NADP; hexadec-2-enoyl-CoA; palmitoyl-CoA; hydron; water; phosphate; PA(16:0/16:1(9Z)); CL(10:0/15:1(11Z)/20:1(11Z)/25:1(9Z)); 1-MLCL(0:0/16:0/16:0/16:0); 2-MLCL(16:0/16:0/16:0/0:0); CDP-DG(10:0/15:1(11Z)); CDP-DG(20:1(11Z)/25:1(9Z)); PA(10:0/15:1(11Z)); PGP(16:0/16:0); PG(16:0/16:0); Glycerone phosphate

Pathway: Cardiolipin Biosynthesis CL(10:0/15:1(11Z)/20:1(11Z)/25:1(9Z)) (PW004999)